One subsystem of Lactobacillus senioris DSM 24302 = JCM 17472 (Tjmoutinho/Lactobacillus), a genome-scale metabolic model of Lentilactobacillus senioris DSM 24302 = JCM 17472: 9 reactions and 8 genes.
The model file names no subsystems; reactions are grouped by the subsystem or pathway that their identifiers have in BiGG, VMH, KEGG or MetaCyc, so a group may be only a fragment of its pathway.

reaction | equation | compartment | EC | gene rule | PMID
Succinate-semialdehyde:NADP+ oxidoreductase | H2O + NADP + 4-Oxobutanoate => NADPH + Succinate + 2 H+ | cytosol | 1.2.1.16, 1.2.1.79 | 1423802_._4_._peg_._1381 | -
Succinate-semialdehyde:NAD+ oxidoreductase | H2O + NAD + 4-Oxobutanoate => NADH + Succinate + 2 H+ | cytosol | 1.2.1.16, 1.2.1.24 | 1423802_._4_._peg_._1381 | -
Carbon-dioxide:ammonia ligase (ADP-forming,carbamate-phosphorylating) | H2O + 2 ATP + CO2 + NH3 <=> 2 ADP + Phosphate + 3 H+ + Carbamoylphosphate | cytosol | 6.3.4.16, 6.3.4.16- | 1423802_._4_._peg_._1070 | -
L-Alanine:NAD+ oxidoreductase (deaminating) | H2O + NAD + L-Alanine <=> NADH + NH3 + Pyruvate + H+ | cytosol | 1.4.1.1 | 1423802_._4_._peg_._1422 | -
L-aspartate:L-glutamine amido-ligase (AMP-forming) | H2O + ATP + L-Aspartate + L-Glutamine => PPi + AMP + L-Glutamate + 2 H+ + L-Asparagine | cytosol | 6.3.5.4 | 1423802_._4_._peg_._708 | -
L-Glutamate:ammonia ligase (ADP-forming) | ATP + NH3 + L-Glutamate => ADP + Phosphate + L-Glutamine + H+ | cytosol | 6.3.1.2 | 1423802_._4_._peg_._642 | -
L-Aspartate:2-oxoglutarate aminotransferase | 2-Oxoglutarate + L-Aspartate <=> L-Glutamate + Oxaloacetate | cytosol | 2.6.1.1 | 1423802_._4_._peg_._1147 | -
L-Asparagine amidohydrolase | H2O + L-Asparagine => NH3 + L-Aspartate | cytosol | 3.5.1.1, 3.5.1.38 | 1423802_._4_._peg_._923 | -
L-Aspartate:ammonia ligase (AMP-forming) | ATP + NH3 + L-Aspartate => PPi + AMP + 2 H+ + L-Asparagine | cytosol | 6.3.1.1, 6.3.5.4 | 1423802_._4_._peg_._887 | -

Genes: 1423802_._4_._peg_._1381, 1423802_._4_._peg_._708, 1423802_._4_._peg_._887, 1423802_._4_._peg_._642, 1423802_._4_._peg_._1070, 1423802_._4_._peg_._1422, 1423802_._4_._peg_._1147, 1423802_._4_._peg_._923

Subsystem: Alanine, aspartate and glutamate metabolism